AGORA2 Escherichia coli DEC1D: Ubiquinone and other terpenoid-quinone biosynthesis
Organism: Escherichia coli DEC1D
27 reactions and 17 genes.

reaction | equation | compartment | EC | gene rule | PMID
2OMMBOX: oxidoreductase | 2-Octaprenyl-3-methyl-6-methoxy-1,4-benzoquinone + Nicotinamide adenine dinucleotide phosphate - reduced + O2 -> Water + Nicotinamide adenine dinucleotide phosphate + 2-Octaprenyl-3-methyl-5-hydroxy-6-methoxy-1,4-benzoquinone | cytosol | 1.14.13.- | 868136.3.1193_16.peg | -
CHRPL: Chorismate pyruvate lyase | chorismate -> 4-hydroxybenzoate + Pyruvate | cytosol | 4.1.3.40 | 868136.3.4942_1.peg | -
HBZOPT: Hydroxybenzoate octaprenyltransferase | 4-hydroxybenzoate + all-trans-Octaprenyl diphosphate -> 3-Octaprenyl-4-hydroxybenzoate + Diphosphate | cytosol | 2.5.1.39 | 868136.3.4943_4.peg | -
OPHBDC: Octaprenyl-hydroxybenzoate decarboxylase | 3-Octaprenyl-4-hydroxybenzoate + proton -> 2-Octaprenylphenol + Carbon dioxide | cytosol | 4.1.1.- | 868136.3.4728_6.peg | -
NOPHMO: R04987 | 2-Octaprenylphenol + proton + Nicotinamide adenine dinucleotide phosphate - reduced + O2 -> 2-Octaprenyl-6-hydroxyphenol + Water + Nicotinamide adenine dinucleotide phosphate | cytosol | 1.14.13.- | 868136.3.3806.peg | -
OHPHM: 2-octaprenyl-6-hydroxyphenol methylase | 2-Octaprenyl-6-hydroxyphenol + S-Adenosyl-L-methionine -> 2-Octaprenyl-6-methoxyphenol + S-Adenosyl-L-homocysteine + proton | cytosol | 2.1.1.222, 2.1.1.64 | BC41_RS0125920 | -
2OMPHH: 2-octaprenyl-6-methoxyphenol hydroxylase | 2-Octaprenyl-6-methoxyphenol + O2 -> 2-Octaprenyl-6-methoxy-1,4-benzoquinone + Water | cytosol | 1.14.13.- | 868136.3.3807.peg | -
OMPHHX3: 2-octaprenyl-6-methoxyphenol hydroxylase (anaerobic) | 2-Octaprenyl-6-methoxyphenol + 2 ATP + 3 Water + Nicotinamide adenine dinucleotide -> 2-Octaprenyl-6-methoxy-1,4-benzoquinol + 2 ADP + 3 proton + Nicotinamide adenine dinucleotide - reduced + 2 hydrogenphosphate | cytosol | 1.14.13.- | - | -
OMBZLM: 2-Octaprenyl-6-methoxy-benzoquinol methylase | 2-Octaprenyl-6-methoxy-1,4-benzoquinol + S-Adenosyl-L-methionine -> 2-Octaprenyl-3-methyl-6-methoxy- 1,4-benzoquinol + S-Adenosyl-L-homocysteine + proton | cytosol | 2.1.1.201 | - | -
OMMBLHX3: 2-Octaprenyl-3-methyl-6-methoxy-1,4-benzoquinol hydroxylase (anaerobic) | 2-Octaprenyl-3-methyl-6-methoxy- 1,4-benzoquinol + 2 ATP + 3 Water + Nicotinamide adenine dinucleotide -> 2-Octaprenyl-3-methyl-5-hydroxy-6-methoxy-1,4-benzoquinol + 2 ADP + 3 proton + Nicotinamide adenine dinucleotide - reduced + 2 hydrogenphosphate | cytosol | 1.14.13.- | - | -
DMQMT: 3-Dimethylubiquinonol 3-methyltransferase | 2-Octaprenyl-3-methyl-5-hydroxy-6-methoxy-1,4-benzoquinol + S-Adenosyl-L-methionine -> S-Adenosyl-L-homocysteine + proton + Ubiquinol-8 | cytosol | 2.1.1.64 | - | -
AMMQT72: S-adenosylmethione,2-demthylmenaquinone methyltransferase (menaquinone 7) | S-Adenosyl-L-homocysteine + Menaquinol 7 + Nicotinamide adenine dinucleotide phosphate -> 2-Demethylmenaquinone 7 + S-Adenosyl-L-methionine + Nicotinamide adenine dinucleotide phosphate - reduced | cytosol | - | - | -
DHNAOT7: 1,4-dihydroxy-2-naphthoate polyprenyltransferase | 2-Demethylmenaquinone 7 + Carbon dioxide + Nicotinamide adenine dinucleotide - reduced + Diphosphate -> 1,4-Dihydroxy-2-naphthoate + all-trans-Heptaprenyl diphosphate + Nicotinamide adenine dinucleotide | cytosol | 2.5.1.74 | - | -
DHNAOT: 1,4-dihydroxy-2-naphthoate octaprenyltransferase | 1,4-Dihydroxy-2-naphthoate + all-trans-Octaprenyl diphosphate -> 2-Demethylmenaquinone 8 + Carbon dioxide + proton + Diphosphate | cytosol | - | 868136.3.4819.peg | -
AMMQT8r: S-adenosylmethione:2-demthylmenaquinone methyltransferase (menaquinone 8) | 2-Demethylmenaquinone 8 + S-Adenosyl-L-methionine <-> S-Adenosyl-L-homocysteine + proton + Menaquinone 8 | cytosol | - | 868136.3.4720.peg | -
DHNAOT4: 1,4-dihydroxy-2-naphthoate octaprenyltransferase | 1,4-Dihydroxy-2-naphthoate + proton + all-trans-Octaprenyl diphosphate -> 2-Demethylmenaquinol 8 + Carbon dioxide + Diphosphate | cytosol | 2.5.1.74 | - | -
AMMQLT8: S-adenosylmethione:2-demthylmenaquinole methyltransferase (menaquinone 8) | 2-Demethylmenaquinol 8 + S-Adenosyl-L-methionine -> S-Adenosyl-L-homocysteine + proton + Menaquinol 8 | cytosol | 2.1.1.163 | - | -
OPHHX3: 2-Octaprenylphenol hydroxylase (anaerobic) | 2-Octaprenylphenol + 2 ATP + 3 Water + Nicotinamide adenine dinucleotide -> 2-Octaprenyl-6-hydroxyphenol + 2 ADP + 3 proton + Nicotinamide adenine dinucleotide - reduced + 2 hydrogenphosphate | cytosol | - | - | -
2S6HCC: 2 succinyl 6 hydroxy 2 4 cyclohexadiene 1 carboxylate synthase | 2-Oxoglutarate + proton + Isochorismate <-> 2-Succinyl-6-hydroxy-2,4-cyclohexadiene-1-carboxylate + Carbon dioxide + Pyruvate | cytosol | 4.2.99.20, 2.2.1.9 | - | -
SUCBZS: O-succinylbenzoate-CoA synthase | 2-Succinyl-6-hydroxy-2,4-cyclohexadiene-1-carboxylate -> Water + o-Succinylbenzoate | cytosol | 4.2.1.- | 868136.3.3182.peg | -
SUCBZL: o-succinylbenzoate-CoA ligase | ATP + Coenzyme A + o-Succinylbenzoate -> AMP + Diphosphate + O-Succinylbenzoyl-CoA | cytosol | 6.2.1.26 | 868136.3.3181.peg | -
DHNAS: 1,4-dihydroxy-2-naphthoyl-CoA synthase | proton + O-Succinylbenzoyl-CoA -> 1,4-Dihydroxy-2-naphthoyl-CoA + Water | cytosol | - | BC41_RS09745 | -
NCOAH: 1,4-dihydroxy-2-naphthoyl-CoA hydrolase | 1,4-Dihydroxy-2-naphthoyl-CoA + Water -> Coenzyme A + 1,4-Dihydroxy-2-naphthoate + proton | cytosol | - | 868136.3.2525.peg | -
NPHS: naphthoate synthase | O-Succinylbenzoyl-CoA -> Coenzyme A + 1,4-Dihydroxy-2-naphthoate | cytosol | 4.1.3.36 | 868136.3.3183.peg | -
ICHORS: isochorismate synthase | chorismate <-> Isochorismate | cytosol | 5.4.99.6 | 868136.3.3186.peg | -
SEPHCHS: 2-succinyl-5-enolpyruvyl-6-hydroxy-3-cyclohexene-1-carboxylic-acid synthase | 2-Oxoglutarate + proton + Isochorismate -> 2-Succinyl-5-enolpyruvyl-6-hydroxy-3-cyclohexene-1-carboxylate + Carbon dioxide | cytosol | 2.2.1.9 | 868136.3.3185.peg | -
SHCHCS3: 2-succinyl-6-hydroxy-2,4-cyclohexadiene-1-carboxylate synthase | 2-Succinyl-5-enolpyruvyl-6-hydroxy-3-cyclohexene-1-carboxylate -> 2-Succinyl-6-hydroxy-2,4-cyclohexadiene-1-carboxylate + Pyruvate | cytosol | 4.2.99.20 | 868136.3.3184.peg | -

Genes: 868136.3.1193_16.peg, 868136.3.3807.peg, 868136.3.4720.peg, 868136.3.4942_1.peg, 868136.3.4819.peg, BC41_RS09745, 868136.3.4943_4.peg, 868136.3.3186.peg, 868136.3.2525.peg, 868136.3.3806.peg, 868136.3.3183.peg, BC41_RS0125920, 868136.3.4728_6.peg, 868136.3.3185.peg, 868136.3.3184.peg, 868136.3.3181.peg, 868136.3.3182.peg